No description (dengxiao01/model_contorl): Nucleotide Salvage Pathway
Organism: Borreliella burgdorferi B31
14 reactions and 9 genes.
The model file names no subsystems; reactions are grouped by the subsystem or pathway that their identifiers have in BiGG, VMH, KEGG or MetaCyc, so a group may be only a fragment of its pathway.

- alpha-D-ribose 1-phosphate + adenine ⇌ adenosine + phosphate in the generic compartment 1. mnxr133777 (EC 2.4.2.1, 2.4.2.28), encoded by BB_0467.
- inosine + NH4(+) ⇌ adenosine + H(+) + H2O in the generic compartment 1. mnxr190575 (EC 3.5.4.4), encoded by BB_0467.
- diphosphate + dIMP + H(+) ⇌ dITP + H2O in the generic compartment 1. mnxr145805 (EC 3.6.1.-, 3.6.1.19, 3.6.1.66, 3.6.1.9), encoded by BB_0247.
- adenine + H(+) + H2O ⇌ NH4(+) + hypoxanthine in the generic compartment 1. mnxr152871 (EC 3.5.4.2), encoded by ade;BB_K17.
- alpha-D-ribose 1-phosphate + hypoxanthine ⇌ inosine + phosphate in the generic compartment 1. mnxr132656 (EC 2.4.2.1, 2.4.2.15, 2.4.2.28), encoded by BB_0467.
- GDP + H(+) + phosphate ⇌ GTP + H2O in the generic compartment 1. mnxr188537 (EC 2.3.1.193, 2.7.7.4, 3.1.3.2, 3.6.1.15, 3.6.1.3, 3.6.1.5, 3.6.4.13, 3.6.5.1, 3.6.5.2, 3.6.5.3, 3.6.5.4, 3.6.5.5, 3.6.5.6, 3.6.5.n1), encoded by lepA;BB_0088.
- XTP + H2O ⇌ XMP + diphosphate + H(+) in the generic compartment 1. mnxr188541 (EC 3.6.1.-, 3.6.1.19, 3.6.1.66, 3.6.1.9), encoded by BB_0247.
- IMP + diphosphate + H(+) ⇌ ITP + H2O in the generic compartment 1. mnxr188549 (EC 3.6.1.-, 3.6.1.19, 3.6.1.66, 3.6.1.8, 3.6.1.9), encoded by BB_0247.
- uridine + ATP ⇌ UMP + H(+) + ADP in the generic compartment 1. mnxr188986 (EC 2.7.1.213, 2.7.1.48), encoded by udk;BB_0015.
- 5-phospho-alpha-D-ribose 1-diphosphate + adenine ⇌ diphosphate + AMP in the generic compartment 1. mnxr190607 (EC 2.4.2.7, 2.4.2.8), encoded by apt;BB_0777.
- CMP + H(+) + ADP ⇌ cytidine + ATP in the generic compartment 1. mnxr190860 (EC 2.7.1.-, 2.7.1.213, 2.7.1.48, 2.7.1.74), encoded by udk;BB_0015.
- CDP + ADP ⇌ CMP + ATP in the generic compartment 1. mnxr190870 (EC 2.7.4.14, 2.7.4.25), encoded by cmk1;BB_0128 or cmk2;BB_0819.
- ATP + AMP ⇌ 2 ADP in the generic compartment 1. mnxr95450 (EC 2.7.4.10, 2.7.4.3, 2.7.4.4, 2.7.4.8), encoded by adk;BB_0417.
- dCMP + ATP ⇌ ADP + dCDP in the generic compartment 1. mnxr97053 (EC 2.7.4.13, 2.7.4.14, 2.7.4.25), encoded by cmk1;BB_0128 or cmk2;BB_0819.